Anaplerotic Pathway in an organism or community that the file does not name
Subsystem of bigg_universe (cdanielmachado/carveme), a genome-scale metabolic model of an organism or community that the file does not name. It holds 3 reactions.
The model file names no subsystems; reactions are grouped by the subsystem or pathway that their identifiers have in BiGG, VMH, KEGG or MetaCyc, so a group may be only a fragment of its pathway.

1. Lactate dehydrogenase (LACD)
   Dihydrolipoyl carrier protein LarG + Menaquinol 8 + 2 Pyruvate ⇌ 2 D-Lactate + Lipoyl carrier protein LarG + Menaquinone 8  (cytosol)

2. Succinyl:D-lactate coenzyme A transferase (DLTO)
   D-Lactate + Succinyl-CoA ⇌ Lactoyl-CoA + Succinate  (cytosol)

3. Lactoyl coA dehydratase (LCD), EC 4.2.1.54
   Lactoyl-CoA ⇌ H2O + Acrylyl CoA  (cytosol)